One subsystem of halo_metacycmodel_50 (Halo-GEM), a genome-scale metabolic model of an organism that the file does not name: 3 reactions and 5 genes.

- 2 acetyl-CoA <=> acetoacetyl-CoA + CoA in the system. acetyl-CoA C-acetyltransferase;acetoacetyl-CoA thiolase;acetyl-CoA acetyltransferase;acetoacetyl-CoA beta-ketothiolase (EC 2.3.1.9), encoded by g2299 or g3280 or g3298.
- NAD+ + (S)-3-hydroxybutanoyl-CoA <=> acetoacetyl-CoA + NADH + H+ in the system. (S)-3-hydroxybutyryl-CoA dehydrogenase;hydroxybutyryl-coA dehydrogenase;(S)-3-hydroxybutanoyl-CoA dehydrogeanse (EC 1.1.1.35), encoded by g2964.
- (S)-3-hydroxybutanoyl-CoA <=> crotonyl-CoA + H2O in the system. crotonyl-CoA hydratase;(S)-3-hydroxybutanoyl-CoA hydratase;crotonase;(S)-3-hydroxybutanoyl-CoA hydro-lyase (crotonoyl-CoA-forming);3-hydroxybutyryl-CoA dehydratase (EC 4.2.1.150), encoded by g2965.

Subsystem: glutaryl-CoA degradation